Fatty acid synthesis in Erysipelotrichaceae bacterium 2 2 44A
Subsystem of AGORA2 Erysipelotrichaceae bacterium 2 2 44A, a genome-scale metabolic model of Erysipelotrichaceae bacterium 2 2 44A, version 2.01. It holds 87 reactions and 10 genes.

- H+ + Malonyl-[acyl-carrier protein] + Octanoyl-ACP (n-C8:0ACP) => 3-Oxodecanoyl-[acyl-carrier protein] + acyl carrier protein + CO2 in the cytosol. 3-oxoacyl-[acyl-carrier-protein] synthase (n-C10:0) (EC 2.3.1.41), encoded by HMPREF9022_RS17185 and HMPREF9022_RS17160.
- 3-Oxodecanoyl-[acyl-carrier protein] + H+ + NADPH <=> (R)-3-Hydroxydecanoyl-[acyl-carrier protein] + NADP+ in the cytosol. 3-oxoacyl-[acyl-carrier-protein] reductase (n-C10:0) (EC 1.1.1.100), encoded by HMPREF9022_RS17180 or HMPREF9022_RS21135 or HMPREF9022_RS21630 or HMPREF9022_RS17810 or HMPREF9022_RS19110 or HMPREF9022_RS09430.
- 10-methyl-undecanoyl-ACP + H+ + Malonyl-[acyl-carrier protein] => 12-methyl-3-oxo-tridecanoyl-ACP + acyl carrier protein + CO2 in the cytosol. 10-methyl-undecanoyl-ACPmalonyl-[acyl-carrier-protein] C-acyltransferase (decarboxylating) (EC 2.3.1.41), encoded by HMPREF9022_RS17160 and HMPREF9022_RS17185.
- 12-methyl-3-oxo-tridecanoyl-ACP + H+ + NADPH <=> 12-methyl-3-hydroxy-tridecanoyl-ACP + NADP+ in the cytosol. 12-methyl-3-oxo-tridecanoyl-ACPNADP+ oxidoreductase (EC 1.1.1.100), encoded by HMPREF9022_RS09430 or HMPREF9022_RS17180 or HMPREF9022_RS21135 or HMPREF9022_RS21630 or HMPREF9022_RS17810 or HMPREF9022_RS19110.
- Decanoyl-ACP (n-C10:0ACP) + H+ + Malonyl-[acyl-carrier protein] => 3-Oxododecanoyl-[acyl-carrier protein] + acyl carrier protein + CO2 in the cytosol. 3-oxoacyl-[acyl-carrier-protein] synthase (n-C12:0) (EC 2.3.1.41), encoded by HMPREF9022_RS17185 and HMPREF9022_RS17160.
- 3-Oxododecanoyl-[acyl-carrier protein] + H+ + NADPH <=> (R)-3-Hydroxydodecanoyl-[acyl-carrier protein] + NADP+ in the cytosol. 3-oxoacyl-[acyl-carrier-protein] reductase (n-C12:0) (EC 1.1.1.100), encoded by HMPREF9022_RS17810 or HMPREF9022_RS21630 or HMPREF9022_RS19110 or HMPREF9022_RS17180 or HMPREF9022_RS21135 or HMPREF9022_RS09430.
- 12-methyl-tridecanoyl-ACP + H+ + Malonyl-[acyl-carrier protein] => 14-methyl-3-oxo-pentadecanoyl-ACP + acyl carrier protein + CO2 in the cytosol. 12-methyl-tridecanoyl-ACPmalonyl-[acyl-carrier-protein] C-acyltransferase (decarboxylating) (EC 2.3.1.41), encoded by HMPREF9022_RS17160 and HMPREF9022_RS17185.
- 14-methyl-3-oxo-pentadecanoyl-ACP + H+ + NADPH <=> 14-methyl-3-hydroxy-pentadecanoyl-ACP + NADP+ in the cytosol. 14-methyl-3-oxo-pentadecanoyl-ACPNADP+ oxidoreductase (EC 1.1.1.100), encoded by HMPREF9022_RS21630 or HMPREF9022_RS17810 or HMPREF9022_RS19110 or HMPREF9022_RS17180 or HMPREF9022_RS21135 or HMPREF9022_RS09430.
- Dodecanoyl-ACP (n-C12:0ACP) + H+ + Malonyl-[acyl-carrier protein] => 3-Oxotetradecanoyl-[acyl-carrier protein] + acyl carrier protein + CO2 in the cytosol. 3-oxoacyl-[acyl-carrier-protein] synthase (n-C14:0) (EC 2.3.1.41), encoded by HMPREF9022_RS17160 and HMPREF9022_RS17185.
- 3-Oxotetradecanoyl-[acyl-carrier protein] + H+ + NADPH <=> (R)-3-Hydroxytetradecanoyl-[acyl-carrier protein] + NADP+ in the cytosol. 3-oxoacyl-[acyl-carrier-protein] reductase (n-C14:0) (EC 1.1.1.100), encoded by HMPREF9022_RS09430 or HMPREF9022_RS21135 or HMPREF9022_RS17180 or HMPREF9022_RS19110 or HMPREF9022_RS17810 or HMPREF9022_RS21630.
- H+ + Malonyl-[acyl-carrier protein] + Myristoyl-ACP (n-C14:0ACP) => 3-Oxohexadecanoyl-[acyl-carrier protein] + acyl carrier protein + CO2 in the cytosol. 3-oxoacyl-[acyl-carrier-protein] synthase (n-C16:0) (EC 2.3.1.41), encoded by HMPREF9022_RS17185 and HMPREF9022_RS17160.
- 3-Oxohexadecanoyl-[acyl-carrier protein] + H+ + NADPH <=> R-3-hydroxypalmitoyl-[acyl-carrier protein] + NADP+ in the cytosol. 3-oxoacyl-[acyl-carrier-protein] reductase (n-C16:0) (EC 1.1.1.100), encoded by HMPREF9022_RS17180 or HMPREF9022_RS21135 or HMPREF9022_RS21630 or HMPREF9022_RS17810 or HMPREF9022_RS19110 or HMPREF9022_RS09430.
- H+ + Malonyl-[acyl-carrier protein] + Palmitoyl-ACP (n-C16:0ACP) => 3-Oxooctadecanoyl-[acyl-carrier protein] + acyl carrier protein + CO2 in the cytosol. 3-oxoacyl-[acyl-carrier-protein] synthase (n-C18:0) (EC 2.3.1.41), encoded by HMPREF9022_RS17160 and HMPREF9022_RS17185.
- 3-Oxooctadecanoyl-[acyl-carrier protein] + H+ + NADPH <=> (R)-3-Hydroxyoctadecanoyl-[acyl-carrier protein] + NADP+ in the cytosol. 3-oxoacyl-[acyl-carrier-protein] reductase (n-C18:0) (EC 1.1.1.100), encoded by HMPREF9022_RS09430 or HMPREF9022_RS19110 or HMPREF9022_RS21630 or HMPREF9022_RS17810 or HMPREF9022_RS21135 or HMPREF9022_RS17180.
- 2-methylpropionyl-ACP,isobutyryl-ACP + H+ + Malonyl-[acyl-carrier protein] => 4-methyl-3-oxo-pentanoyl-ACP + acyl carrier protein + CO2 in the cytosol. 2-methylpropionyl-ACPmalonyl-[acyl-carrier-protein] C-acyltransferase (decarboxylating) (EC 2.3.1.41), encoded by HMPREF9022_RS17185 and HMPREF9022_RS17160.
- 4-methyl-3-oxo-pentanoyl-ACP + H+ + NADPH <=> 4-methyl-3-hydroxy-pentanoyl-ACP + NADP+ in the cytosol. 4-methyl-3-oxo-pentanoyl-ACPNADP+ oxidoreductase (EC 1.1.1.100), encoded by HMPREF9022_RS09430 or HMPREF9022_RS19110 or HMPREF9022_RS21630 or HMPREF9022_RS17810 or HMPREF9022_RS21135 or HMPREF9022_RS17180.
- 3-methylbutanoyl-ACP,isovaleryl-ACP + H+ + Malonyl-[acyl-carrier protein] => 5-methyl-3-oxo-hexanoyl-ACP + acyl carrier protein + CO2 in the cytosol. 3-methylbutanoyl-ACPmalonyl-[acyl-carrier-protein] C-acyltransferase (decarboxylating) (EC 2.3.1.41), encoded by HMPREF9022_RS17160 and HMPREF9022_RS17185.
- 5-methyl-3-oxo-hexanoyl-ACP + H+ + NADPH <=> 5-methyl-3-hydroxy-hexanoyl-ACP + NADP+ in the cytosol. 5-methyl-3-oxo-hexanoyl-ACPNADP+ oxidoreductase (EC 1.1.1.100), encoded by HMPREF9022_RS09430 or HMPREF9022_RS21630 or HMPREF9022_RS17810 or HMPREF9022_RS19110 or HMPREF9022_RS17180 or HMPREF9022_RS21135.
- 5-methyl-3-hydroxy-hexanoyl-ACP => 5-methyl-trans-hex-2-enoyl-ACP + H2O in the cytosol. 5-methyl-3-hydroxy-hexanoyl-ACP hydro-lyase (EC 4.2.1.59), no gene assigned.
- 5-methyl-trans-hex-2-enoyl-ACP + H+ + NADH => 5-methyl-hexanoyl-ACP + NAD+ in the cytosol. 5-methyl-trans-hex-2-enoyl-ACPNAD+ oxidoreductase (A-specific) (EC 1.3.1.9), no gene assigned.
- 5-methyl-hexanoyl-ACP + H+ + Malonyl-[acyl-carrier protein] => 7-methyl-3-oxo-octanoyl-ACP + acyl carrier protein + CO2 in the cytosol. 5-methyl-hexanoyl-ACPmalonyl-[acyl-carrier-protein] C-acyltransferase (decarboxylating) (EC 2.3.1.41), encoded by HMPREF9022_RS17160 and HMPREF9022_RS17185.
- 7-methyl-3-oxo-octanoyl-ACP + H+ + NADPH <=> 7-methyl-3-hydroxy-octanoyl-ACP + NADP+ in the cytosol. 7-methyl-3-oxo-octanoyl-ACPNADP+ oxidoreductase (EC 1.1.1.100), encoded by HMPREF9022_RS21630 or HMPREF9022_RS17810 or HMPREF9022_RS19110 or HMPREF9022_RS17180 or HMPREF9022_RS21135 or HMPREF9022_RS09430.
- 7-methyl-3-hydroxy-octanoyl-ACP => 7-methyl-trans-oct-2-enoyl-ACP + H2O in the cytosol. 7-methyl-3-hydroxy-octanoyl-ACP hydro-lyase (EC 4.2.1.59), no gene assigned.
- 7-methyl-trans-oct-2-enoyl-ACP + H+ + NADH => 7-methyl-octanoyl-ACP + NAD+ in the cytosol. 7-methyl-trans-oct-2-enoyl-ACPNAD+ oxidoreductase (A-specific) (EC 1.3.1.9), no gene assigned.
- 7-methyl-octanoyl-ACP + H+ + Malonyl-[acyl-carrier protein] => 9-methyl-3-oxo-decanoyl-ACP + acyl carrier protein + CO2 in the cytosol. 7-methyl-octanoyl-ACPmalonyl-[acyl-carrier-protein] C-acyltransferase (decarboxylating) (EC 2.3.1.41), encoded by HMPREF9022_RS17160 and HMPREF9022_RS17185.
- 9-methyl-3-oxo-decanoyl-ACP + H+ + NADPH <=> 9-methyl-3-hydroxy-decanoyl-ACP + NADP+ in the cytosol. 9-methyl-3-oxo-decanoyl-ACPNADP+ oxidoreductase (EC 1.1.1.100), encoded by HMPREF9022_RS19110 or HMPREF9022_RS17810 or HMPREF9022_RS21630 or HMPREF9022_RS21135 or HMPREF9022_RS17180 or HMPREF9022_RS09430.
- 9-methyl-3-hydroxy-decanoyl-ACP => 9-methyl-trans-dec-2-enoyl-ACP + H2O in the cytosol. 9-methyl-3-hydroxy-decanoyl-ACP hydro-lyase (EC 4.2.1.59), no gene assigned.
- 9-methyl-trans-dec-2-enoyl-ACP + H+ + NADH => 9-methyl-decanoyl-ACP + NAD+ in the cytosol. 9-methyl-trans-dec-2-enoyl-ACPNAD+ oxidoreductase (A-specific) (EC 1.3.1.9), no gene assigned.
- 9-methyl-decanoyl-ACP + H+ + Malonyl-[acyl-carrier protein] => 11-methyl-3-oxo-dodecanoyl-ACP + acyl carrier protein + CO2 in the cytosol. 9-methyl-decanoyl-ACPmalonyl-[acyl-carrier-protein] C-acyltransferase (decarboxylating) (EC 2.3.1.41), encoded by HMPREF9022_RS17160 and HMPREF9022_RS17185.
- 11-methyl-3-oxo-dodecanoyl-ACP + H+ + NADPH <=> 11-methyl-3-hydroxy-dodecanoyl-ACP + NADP+ in the cytosol. 11-methyl-3-oxo-dodecanoyl-ACPNADP+ oxidoreductase (EC 1.1.1.100), encoded by HMPREF9022_RS21135 or HMPREF9022_RS17180 or HMPREF9022_RS19110 or HMPREF9022_RS17810 or HMPREF9022_RS21630 or HMPREF9022_RS09430.
- 11-methyl-3-hydroxy-dodecanoyl-ACP => 11-methyl-trans-dodec-2-enoyl-ACP + H2O in the cytosol. 11-methyl-3-hydroxy-dodecanoyl-ACP hydro-lyase (EC 4.2.1.59), no gene assigned.
- 11-methyl-trans-dodec-2-enoyl-ACP + H+ + NADH => 11-methyl-dodecanoyl-ACP + NAD+ in the cytosol. 11-methyl-trans-dodec-2-enoyl-ACPNAD+ oxidoreductase (A-specific) (EC 1.3.1.9), no gene assigned.
- 11-methyl-dodecanoyl-ACP + H+ + Malonyl-[acyl-carrier protein] => 13-methyl-3-oxo-tetra-decanoyl-ACP + acyl carrier protein + CO2 in the cytosol. 11-methyl-dodecanoyl-ACPmalonyl-[acyl-carrier-protein] C-acyltransferase (decarboxylating) (EC 2.3.1.41), encoded by HMPREF9022_RS17160 and HMPREF9022_RS17185.
- 13-methyl-3-oxo-tetra-decanoyl-ACP + H+ + NADPH <=> 13-methyl-3-hydroxy-tetra-decanoyl-ACP + NADP+ in the cytosol. 13-methyl-3-oxo-tetra-decanoyl-ACPNADP+ oxidoreductase (EC 1.1.1.100), encoded by HMPREF9022_RS09430 or HMPREF9022_RS17180 or HMPREF9022_RS21135 or HMPREF9022_RS21630 or HMPREF9022_RS17810 or HMPREF9022_RS19110.
- 13-methyl-3-hydroxy-tetra-decanoyl-ACP => 13-methyl-trans-tetra-dec-2-enoyl-ACP + H2O in the cytosol. 13-methyl-3-hydroxy-tetra-decanoyl-ACP hydro-lyase (EC 4.2.1.59), no gene assigned.
- 13-methyl-trans-tetra-dec-2-enoyl-ACP + H+ + NADH => 13-methyl-tetra-decanoyl-ACP + NAD+ in the cytosol. 13-methyl-trans-tetra-dec-2-enoyl-ACPNAD+ oxidoreductase (A-specific) (EC 1.3.1.9), no gene assigned.
- 13-methyl-tetra-decanoyl-ACP + H+ + Malonyl-[acyl-carrier protein] => 15-methyl-3-oxo-hexa-decanoyl-ACP + acyl carrier protein + CO2 in the cytosol. 13-methyl-tetra-decanoyl-ACPmalonyl-[acyl-carrier-protein] C-acyltransferase (decarboxylating) (EC 2.3.1.41), encoded by HMPREF9022_RS17185 and HMPREF9022_RS17160.
- 15-methyl-3-oxo-hexa-decanoyl-ACP + H+ + NADPH <=> 15-methyl-3-hydroxy-hexa-decanoyl-ACP + NADP+ in the cytosol. 15-methyl-3-oxo-hexa-decanoyl-ACPNADP+ oxidoreductase (EC 1.1.1.100), encoded by HMPREF9022_RS17180 or HMPREF9022_RS21135 or HMPREF9022_RS17810 or HMPREF9022_RS21630 or HMPREF9022_RS19110 or HMPREF9022_RS09430.
- 15-methyl-3-hydroxy-hexa-decanoyl-ACP => 15-methyl-trans-hexa-dec-2-enoyl-ACP + H2O in the cytosol. 15-methyl-3-hydroxy-hexa-decanoyl-ACP hydro-lyase (EC 4.2.1.59), no gene assigned.
- 15-methyl-trans-hexa-dec-2-enoyl-ACP + H+ + NADH => 15-methyl-hexa-decanoyl-ACP + NAD+ in the cytosol. 15-methyl-trans-hexa-dec-2-enoyl-ACPNAD+ oxidoreductase (A-specific) (EC 1.3.1.9), no gene assigned.
- 2-methylbutanoyl-ACP,2-methylbutyryl-ACP + H+ + Malonyl-[acyl-carrier protein] => 4-methyl-3-oxo-hexanoyl-ACP + acyl carrier protein + CO2 in the cytosol. 4-methyl-3-oxo-hexanoyl-ACPmalonyl-[acyl-carrier-protein] C-acyltransferase (decarboxylating) (EC 2.3.1.41), encoded by HMPREF9022_RS17160 and HMPREF9022_RS17185.
- 4-methyl-3-oxo-hexanoyl-ACP + H+ + NADPH <=> 4-methyl-3-hydroxy-hexanoyl-ACP + NADP+ in the cytosol. 4-methyl-3-oxo-hexanoyl-ACPNADP+ oxidoreductase (EC 1.1.1.100), encoded by HMPREF9022_RS09430 or HMPREF9022_RS21135 or HMPREF9022_RS17180 or HMPREF9022_RS19110 or HMPREF9022_RS17810 or HMPREF9022_RS21630.
- 4-methyl-3-hydroxy-hexanoyl-ACP => 4-methyl-trans-hex-2-enoyl-ACP + H2O in the cytosol. 4-methyl-3-hydroxy-hexanoyl-ACP hydro-lyase (EC 4.2.1.59), no gene assigned.
- 4-methyl-trans-hex-2-enoyl-ACP + H+ + NADH => 4-methyl-hexanoyl-ACP + NAD+ in the cytosol. 4-methyl-trans-hex-2-enoyl-ACPNAD+ oxidoreductase (A-specific) (EC 1.3.1.9), no gene assigned.
- 4-methyl-hexanoyl-ACP + H+ + Malonyl-[acyl-carrier protein] => 6-methyl-3-oxo-octanoyl-ACP + acyl carrier protein + CO2 in the cytosol. 4-methyl-hexanoyl-ACPmalonyl-[acyl-carrier-protein] C-acyltransferase (decarboxylating) (EC 2.3.1.41), encoded by HMPREF9022_RS17185 and HMPREF9022_RS17160.
- 6-methyl-3-oxo-octanoyl-ACP + H+ + NADPH <=> 6-methyl-3-hydroxy-octanoyl-ACP + NADP+ in the cytosol. 6-methyl-3-oxo-octanoyl-ACPNADP+ oxidoreductase (EC 1.1.1.100), encoded by HMPREF9022_RS09430 or HMPREF9022_RS19110 or HMPREF9022_RS21630 or HMPREF9022_RS17810 or HMPREF9022_RS21135 or HMPREF9022_RS17180.
- 6-methyl-3-hydroxy-octanoyl-ACP => 6-methyl-trans-oct-2-enoyl-ACP + H2O in the cytosol. 6-methyl-3-hydroxy-octanoyl-ACP hydro-lyase (EC 4.2.1.59), no gene assigned.
- 6-methyl-trans-oct-2-enoyl-ACP + H+ + NADH => 6-methyl-octanoyl-ACP + NAD+ in the cytosol. 6-methyl-trans-oct-2-enoyl-ACPNAD+ oxidoreductase (A-specific) (EC 1.3.1.9), no gene assigned.
- 6-methyl-octanoyl-ACP + H+ + Malonyl-[acyl-carrier protein] => 8-methyl-3-oxo-decanoyl-ACP + acyl carrier protein + CO2 in the cytosol. 6-methyl-octanoyl-ACPmalonyl-[acyl-carrier-protein] C-acyltransferase (decarboxylating) (EC 2.3.1.41), encoded by HMPREF9022_RS17185 and HMPREF9022_RS17160.
- 8-methyl-3-oxo-decanoyl-ACP + H+ + NADPH <=> 8-methyl-3-hydroxy-decanoyl-ACP + NADP+ in the cytosol. 8-methyl-3-oxo-decanoyl-ACPNADP+ oxidoreductase (EC 1.1.1.100), encoded by HMPREF9022_RS17180 or HMPREF9022_RS21135 or HMPREF9022_RS21630 or HMPREF9022_RS17810 or HMPREF9022_RS19110 or HMPREF9022_RS09430.
- 8-methyl-3-hydroxy-decanoyl-ACP => 8-methyl-trans-dec-2-enoyl-ACP + H2O in the cytosol. 8-methyl-3-hydroxy-decanoyl-ACP hydro-lyase (EC 4.2.1.59), no gene assigned.
- 8-methyl-trans-dec-2-enoyl-ACP + H+ + NADH => 8-methyl-decanoyl-ACP + NAD+ in the cytosol. 8-methyl-trans-dec-2-enoyl-ACPNAD+ oxidoreductase (A-specific) (EC 1.3.1.9), no gene assigned.
- 8-methyl-decanoyl-ACP + H+ + Malonyl-[acyl-carrier protein] => 10-methyl-3-oxo-dodecanoyl-ACP + acyl carrier protein + CO2 in the cytosol. 8-methyl-decanoyl-ACPmalonyl-[acyl-carrier-protein] C-acyltransferase (decarboxylating) (EC 2.3.1.41), encoded by HMPREF9022_RS17185 and HMPREF9022_RS17160.
- 10-methyl-3-oxo-dodecanoyl-ACP + H+ + NADPH <=> 10-methyl-3-hydroxy-dodecanoyl-ACP + NADP+ in the cytosol. 10-methyl-3-oxo-dodecanoyl-ACPNADP+ oxidoreductase (EC 1.1.1.100), encoded by HMPREF9022_RS09430 or HMPREF9022_RS21135 or HMPREF9022_RS17180 or HMPREF9022_RS19110 or HMPREF9022_RS21630 or HMPREF9022_RS17810.
- 10-methyl-3-hydroxy-dodecanoyl-ACP => 10-methyl-trans-dodec-2-enoyl-ACP + H2O in the cytosol. 10-methyl-3-hydroxy-dodecanoyl-ACP hydro-lyase (EC 4.2.1.59), no gene assigned.
- 10-methyl-trans-dodec-2-enoyl-ACP + H+ + NADH => 10-methyl-dodecanoyl-ACP + NAD+ in the cytosol. 10-methyl-trans-dodec-2-enoyl-ACPNAD+ oxidoreductase (A-specific) (EC 1.3.1.9), no gene assigned.
- 10-methyl-dodecanoyl-ACP + H+ + Malonyl-[acyl-carrier protein] => 12-methyl-3-oxo-tetra-decanoyl-ACP + acyl carrier protein + CO2 in the cytosol. 10-methyl-dodecanoyl-ACPmalonyl-[acyl-carrier-protein] C-acyltransferase (decarboxylating) (EC 2.3.1.41), encoded by HMPREF9022_RS17160 and HMPREF9022_RS17185.
- 12-methyl-3-oxo-tetra-decanoyl-ACP + H+ + NADPH <=> 12-methyl-3-hydroxy-tetra-decanoyl-ACP + NADP+ in the cytosol. 12-methyl-3-oxo-tetra-decanoyl-ACPNADP+ oxidoreductase (EC 1.1.1.100), encoded by HMPREF9022_RS09430 or HMPREF9022_RS17810 or HMPREF9022_RS21630 or HMPREF9022_RS19110 or HMPREF9022_RS17180 or HMPREF9022_RS21135.
- 12-methyl-3-hydroxy-tetra-decanoyl-ACP => 12-methyl-trans-tetra-dec-2-enoyl-ACP + H2O in the cytosol. 12-methyl-3-hydroxy-tetra-decanoyl-ACP hydro-lyase (EC 4.2.1.59), no gene assigned.
- 12-methyl-trans-tetra-dec-2-enoyl-ACP + H+ + NADH => 12-methyl-tetra-decanoyl-ACP + NAD+ in the cytosol. 12-methyl-trans-tetra-dec-2-enoyl-ACPNAD+ oxidoreductase (A-specific) (EC 1.3.1.9), no gene assigned.
- 12-methyl-tetra-decanoyl-ACP + H+ + Malonyl-[acyl-carrier protein] => 14-methyl-3-oxo-hexa-decanoyl-ACP + acyl carrier protein + CO2 in the cytosol. 12-methyl-tetra-decanoyl-ACPmalonyl-[acyl-carrier-protein] C-acyltransferase (decarboxylating) (EC 2.3.1.41), encoded by HMPREF9022_RS17185 and HMPREF9022_RS17160.
- 14-methyl-3-oxo-hexa-decanoyl-ACP + H+ + NADPH <=> 14-methyl-3-hydroxy-hexa-decanoyl-ACP + NADP+ in the cytosol. 14-methyl-3-oxo-hexa-decanoyl-ACPNADP+ oxidoreductase (EC 1.1.1.100), encoded by HMPREF9022_RS09430 or HMPREF9022_RS21135 or HMPREF9022_RS17180 or HMPREF9022_RS19110 or HMPREF9022_RS21630 or HMPREF9022_RS17810.
- 14-methyl-3-hydroxy-hexa-decanoyl-ACP => 14-methyl-trans-hexa-dec-2-enoyl-ACP + H2O in the cytosol. 14-methyl-3-hydroxy-hexa-decanoyl-ACP hydro-lyase (EC 4.2.1.59), no gene assigned.
- 14-methyl-trans-hexa-dec-2-enoyl-ACP + H+ + NADH => 14-methyl-hexa-decanoyl-ACP + NAD+ in the cytosol. 14-methyl-trans-hexa-dec-2-enoyl-ACPNAD+ oxidoreductase (A-specific) (EC 1.3.1.9), no gene assigned.
- 4-methyl-pentanoyl-ACP + H+ + Malonyl-[acyl-carrier protein] => 6-methyl-3-oxo-heptanoyl-ACP + acyl carrier protein + CO2 in the cytosol. 4-methyl-pentanoyl-ACPmalonyl-[acyl-carrier-protein] C-acyltransferase (decarboxylating) (EC 2.3.1.41), encoded by HMPREF9022_RS17185 and HMPREF9022_RS17160.
- 6-methyl-3-oxo-heptanoyl-ACP + H+ + NADPH <=> 6-methyl-3-hydroxy-heptanoyl-ACP + NADP+ in the cytosol. 6-methyl-3-oxo-heptanoyl-ACPNADP+ oxidoreductase (EC 1.1.1.100), encoded by HMPREF9022_RS09430 or HMPREF9022_RS17180 or HMPREF9022_RS21135 or HMPREF9022_RS17810 or HMPREF9022_RS21630 or HMPREF9022_RS19110.
- Butyryl-ACP (n-C4:0ACP) + H+ + Malonyl-[acyl-carrier protein] => 3-Oxohexanoyl-[acyl-carrier protein] + acyl carrier protein + CO2 in the cytosol. 3-oxoacyl-[acyl-carrier-protein] synthase (n-C6:0) (EC 2.3.1.41), encoded by HMPREF9022_RS17185 and HMPREF9022_RS17160.
- 3-Oxohexanoyl-[acyl-carrier protein] + H+ + NADPH <=> (R)-3-Hydroxyhexanoyl-[acyl-carrier protein] + NADP+ in the cytosol. 3-oxoacyl-[acyl-carrier-protein] reductase (n-C6:0) (EC 1.1.1.100), encoded by HMPREF9022_RS19110 or HMPREF9022_RS21630 or HMPREF9022_RS17810 or HMPREF9022_RS21135 or HMPREF9022_RS17180 or HMPREF9022_RS09430.
- 6-methyl-heptanoyl-ACP + H+ + Malonyl-[acyl-carrier protein] => 8-methyl-3-oxo-nonanoyl-ACP + acyl carrier protein + CO2 in the cytosol. 6-methyl-heptanoyl-ACPmalonyl-[acyl-carrier-protein] C-acyltransferase (decarboxylating) (EC 2.3.1.41), encoded by HMPREF9022_RS17160 and HMPREF9022_RS17185.
- 8-methyl-3-oxo-nonanoyl-ACP + H+ + NADPH <=> 8-methyl-3-hydroxy-nonanoyl-ACP + NADP+ in the cytosol. 8-methyl-3-oxo-nonanoyl-ACPNADP+ oxidoreductase (EC 1.1.1.100), encoded by HMPREF9022_RS09430 or HMPREF9022_RS19110 or HMPREF9022_RS21630 or HMPREF9022_RS17810 or HMPREF9022_RS21135 or HMPREF9022_RS17180.
- H+ + Hexanoyl-ACP (n-C6:0ACP) + Malonyl-[acyl-carrier protein] => 3-Oxooctanoyl-[acyl-carrier protein] + acyl carrier protein + CO2 in the cytosol. 3-oxoacyl-[acyl-carrier-protein] synthase (n-C8:0) (EC 2.3.1.41), encoded by HMPREF9022_RS17160 and HMPREF9022_RS17185.
- 3-Oxooctanoyl-[acyl-carrier protein] + H+ + NADPH <=> (R)-3-Hydroxyoctanoyl-[acyl-carrier protein] + NADP+ in the cytosol. 3-oxoacyl-[acyl-carrier-protein] reductase (n-C8:0) (EC 1.1.1.100), encoded by HMPREF9022_RS19110 or HMPREF9022_RS21630 or HMPREF9022_RS17810 or HMPREF9022_RS21135 or HMPREF9022_RS17180 or HMPREF9022_RS09430.
- 8-methyl-nonanoyl-ACP + H+ + Malonyl-[acyl-carrier protein] => 10-methyl-3-oxo-undecanoyl-ACP + acyl carrier protein + CO2 in the cytosol. 8-methyl-nonanoyl-ACPmalonyl-[acyl-carrier-protein] C-acyltransferase (decarboxylating) (EC 2.3.1.41), encoded by HMPREF9022_RS17160 and HMPREF9022_RS17185.
- 10-methyl-3-oxo-undecanoyl-ACP + H+ + NADPH <=> 10-methyl-3-hydroxy-undecanoyl-ACP + NADP+ in the cytosol. 10-methyl-3-oxo-undecanoyl-ACPNADP+ oxidoreductase (EC 1.1.1.100), encoded by HMPREF9022_RS09430 or HMPREF9022_RS17810 or HMPREF9022_RS21630 or HMPREF9022_RS19110 or HMPREF9022_RS17180 or HMPREF9022_RS21135.
- (R)-3-hydroxybutanoyl-CoA(4-) <=> crotonoyl-CoA(4-) + H2O in the cytosol. 3-hydroxyacyl-CoA ((R)-3-hydroxybutanoyl-CoA) (EC 4.2.1.55), encoded by HMPREF9022_RS24330.
- Acetoacetyl-CoA + H+ + NADH <=> (S)-3-hydroxybutanoyl-CoA(4-) + NAD+ in the cytosol. 3-hydroxyacyl-CoA dehydrogenase (acetoacetyl-CoA) (EC 1.1.1.35), encoded by unknown gene and HMPREF9022_RS24325.
- 3-Oxohexanoyl-CoA + H+ + NADH <=> (S)-3-Hydroxyhexanoyl-CoA + NAD+ in the cytosol. 3-hydroxyacyl-CoA dehydrogenase (3-oxohexanoyl-CoA) (EC 1.1.1.35), encoded by unknown gene and HMPREF9022_RS24325.
- 3-Oxooctanoyl-CoA + H+ + NADH <=> (S)-3-Hydroxyoctanoyl-CoA + NAD+ in the cytosol. 3-hydroxyacyl-CoA dehydrogenase (3-oxooctanoyl-CoA) (EC 1.1.1.35), encoded by unknown gene and HMPREF9022_RS24325.
- 3-Oxodecanoyl-CoA + H+ + NADH <=> (S)-3-Hydroxydecanoyl-CoA + NAD+ in the cytosol. 3-hydroxyacyl-CoA dehydrogenase (3-oxodecanoyl-CoA) (EC 1.1.1.35), encoded by unknown gene and HMPREF9022_RS24325.
- 3-Oxododecanoyl-CoA + H+ + NADH <=> (S)-3-Hydroxydodecanoyl-CoA + NAD+ in the cytosol. 3-hydroxyacyl-CoA dehydrogenase (3-oxododecanoyl-CoA) (EC 1.1.1.35), encoded by HMPREF9022_RS24325 and unknown gene.
- 3-Oxotetradecanoyl-CoA + H+ + NADH <=> (S)-3-Hydroxytetradecanoyl-CoA + NAD+ in the cytosol. 3-hydroxyacyl-CoA dehydrogenase (3-oxotetradecanoyl-CoA) (EC 1.1.1.35), encoded by HMPREF9022_RS24325 and unknown gene.
- 3-oxopalmitoyl-CoA(4-) + H+ + NADH <=> (S)-3-Hydroxyhexadecanoyl-CoA + NAD+ in the cytosol. 3-hydroxyacyl-CoA dehydrogenase (3-oxohexadecanoyl-CoA) (EC 1.1.1.35), encoded by HMPREF9022_RS24325 and unknown gene.
- (2S,3S)-3-hydroxy-2-methylbutanoyl-CoA(4-) + NAD+ <=> 2-methylacetoacetyl-CoA(4-) + H+ + NADH in the cytosol. 3-hydroxyacyl-CoA dehydrogenase (2-Methylacetoacetyl-CoA) (EC 1.1.1.35), encoded by HMPREF9022_RS24325 and unknown gene.
- (3S)-3-Hydroxyadipyl-CoA + NAD+ => H+ + NADH + 3-Oxoadipyl-CoA in the cytosol. 3-hydroxyadipyl-CoA dehydrogenase (NADH) (EC 1.1.1.35), encoded by unknown gene and HMPREF9022_RS24325.
- Acetyl-ACP + H+ + Malonyl-[acyl-carrier protein] => acyl carrier protein + Acetoacetyl-ACP + CO2 in the cytosol. beta-ketoacyl-ACP synthase (EC 2.3.1.41), encoded by HMPREF9022_RS17185 and HMPREF9022_RS17160.
- Acetoacetyl-ACP + H+ + NADPH <=> (3R)-3-Hydroxyacyl-[acyl-carrier protein] + NADP+ in the cytosol. 3-oxoacyl-[acyl-carrier-protein] reductase (n-C4:0) (EC 1.1.1.100), encoded by HMPREF9022_RS21135 or HMPREF9022_RS17180 or HMPREF9022_RS19110 or HMPREF9022_RS17810 or HMPREF9022_RS21630 or HMPREF9022_RS09430.
- Acetoacetyl-ACP + 23 H+ + 7 Malonyl-[acyl-carrier protein] + 16 NADPH => 7 acyl carrier protein + 7 CO2 + 8 H2O + 16 NADP+ + Octadecanoyl-ACP (n-C18:0ACP) in the cytosol. Fatty acid biosynthesis (n-C18:0), no gene assigned.